# ABC transporters - Helicobacter pylori Gambia94/24
KEGG pathway heg02010
Organism: Helicobacter pylori Gambia94/24 (Prokaryotes > Bacteria > Campylobacterota > Helicobacter)
Derived from the reference map by orthology, which does not show that the pathway is active here.
Class: Environmental Information Processing > Membrane transport

[Interactions and regulation (reference wiring, genes placed by orthology)]
- Molybdate is linked to the complex of HPGAM_02415 [modC] + HPGAM_02410 [modB] + HPGAM_02405 [modA] (relation type not given).
- L-Cystine is linked to the complex of HPGAM_04850 [tcyB] + HPGAM_04855 [tcyA] (relation type not given).
- Lipopolysaccharide is linked to the complex of HPGAM_03680 [lptB] + HPGAM_07880 [lptG] + HPGAM_05615 [lptF] (relation type not given).
- Betaine/Choline/L-Proline is linked to the complex of HPGAM_04225 [opuA] + HPGAM_04220 [opuC] (relation type not given).
- D-Methionine is linked to the complex of metN + HPGAM_08430 [metI] + HPGAM_08360 [metQ] (relation type not given).
- Dipeptide/Heme/5-Aminolevulinate is linked to the complex of HPGAM_01690 [dppF] + HPGAM_01685 [dppD] + HPGAM_01680 [dppC] + HPGAM_01675 [dppB] + HPGAM_01670 [dppA] (relation type not given).
- Phospholipid is linked to the complex of HPGAM_07710 [mlaF] + HPGAM_07715 [mlaE] + HPGAM_07705 [mlaD] (relation type not given).

[Genes]
- HPGAM_02405: molybdate ABC transporter periplasmic-binding protein [K02020]
- HPGAM_02410: molybdenum ABC transporter ModB [K02018]
- HPGAM_02415: molybdenum ABC transporter ModD [K02017; EC 7.3.2.5]
- HPGAM_04220: putative osmoprotection binding protein [K05845]
- HPGAM_04225: osmoprotection ATP-binding protein [K05847; EC 7.6.2.9]
- HPGAM_07705: ABC transport system substrate binding protein [K02067]
- HPGAM_07715: hypothetical protein [K02066]
- HPGAM_07710: ABC transporter ATP-binding protein [K02065]
- HPGAM_04855: amino acid ABC transporter [K02424]
- HPGAM_04850: amino acid ABC transporter, permease protein (yckJ) [K10009]
- HPGAM_08360: outer membrane protein [K02073]
- HPGAM_08430: D-methionine transport system permease protein [K02072]
- metN (HPGAM_08425): DL-methionine transporter ATP-binding subunit [K02071]
- HPGAM_01670: dipeptide ABC transporter periplasmic dipeptide-binding protein DppA [K12368]
- HPGAM_01675: dipeptide permease protein [K12369]
- HPGAM_01680: dipeptide permease protein [K12370]
- HPGAM_01685: peptide ABC transporter ATP-binding protein [K12371]
- HPGAM_01690: dipeptide ABC transporter [K12372]
- HPGAM_06480: hypothetical protein [K13893]
- HPGAM_06475: oligopeptide ABC transporter, permease protein [K13894]
- HPGAM_01425: oligopeptide permease integral membrane protein [K13895]
- HPGAM_01420: ABC transporter, ATP-binding protein [K13896]
- HPGAM_05615: hypothetical protein [K07091]
- HPGAM_07880: hypothetical protein [K11720]
- HPGAM_03680: ABC-type transport system, ATP binding protein [K06861; EC 7.5.2.5]
- HPGAM_03875: cell division protein FtsX [K09811]
- HPGAM_03870: ABC transporter ATP-binding protein [K09812]
- HPGAM_01990: multi-drug resistance protein [K11085; EC 7.5.2.6]
